Starch and sucrose metabolism in Paenibacillus graminis
Subsystem of Paenibacillus_graminis_C4D1M (opencobra/cobratoolbox), a genome-scale metabolic model of Paenibacillus graminis. It holds 19 reactions and 20 genes.

- 8 H2O + starch, structure 1 (1,6-{7[1,4-Glc], 4[1,4-Glc]}) -> 8 D-glucose + starch, structure 2 (1,6-{2[1,4-Glc], [1,4-Glc]}) in the extracellular space. Alpha-Amylase, Extracellular (Strch1 -> Strch2), no gene assigned.
- H2O + starch, structure 2 (1,6-{2[1,4-Glc], [1,4-Glc]}) -> D-glucose + Maltose in the extracellular space. Oligo-1, 6-Glucosidase (Strch2 ->Strch3), Extracellular, no gene assigned.
- glycogen, structure 2 (glycogenin-1,6-{7[1,4-Glc], 4[1,4-Glc]}) + 8 H2O -> 8 D-glucose + glycogen, structure 4 (glycogenin-1,6-{2[1,4-Glc], [1,4-Glc]}) in the extracellular space. Alpha-Amylase, Extracellular (Glygn2 -> Glygn4), no gene assigned.
- glycogen, structure 4 (glycogenin-1,6-{2[1,4-Glc], [1,4-Glc]}) + H2O -> D-glucose + glycogen, structure 5 (glycogenin-2[1,4-Glc]) in the extracellular space. Oligo-1, 6-Glucosidase (Glygn4 -> Glygn5), Extracellular, no gene assigned.
- glycogen, structure 5 (glycogenin-2[1,4-Glc]) + H2O -> Tyr-194 of apo-glycogenin protein (primer for glycogen synthesis) + Maltose in the extracellular space. Glucoamylase, Extracellular (Glygn5 -> Malt), no gene assigned.
- cellobiose + H2O -> 2 D-glucose in the cytosol. 1,4-beta-D-Glucan glucohydrolase (EC 3.2.1.21, 3.2.1.74), encoded by g.1267.peg.1149.
- cellobiose + H2O <-> 2 beta D-glucose in the cytosol. 1,4-beta-D-Glucan glucohydrolase, reversible, encoded by g.1267.peg.1149.
- H2O + Sucrose 6-phosphate -> D-Fructose + D-Glucose 6-phosphate in the cytosol. beta-fructofuranosidase (EC 3.2.1.26), encoded by g.1267.peg.3641.
- D-Glucose 6-phosphate + UDPglucose -> H+ + alpha,alpha-Trehalose 6-phosphate + UDP in the cytosol. alpha,alpha-trehalose-phosphate synthase (UDP-forming) (EC 2.4.1.15), encoded by g.1267.peg.5322 or g.1267.peg.1233 or g.1267.peg.568 or g.1267.peg.5433.
- H2O + alpha,alpha-Trehalose 6-phosphate -> phosphate + Trehalose in the cytosol. trehalose-phosphatase (EC 3.1.3.12), encoded by g.1267.peg.5620 or g.1267.peg.2157.
- Trehalose <-> Maltose in the cytosol. maltose trehalose isomerase (EC 5.4.99.16), encoded by (g.1267.peg.4167 or g.1267.peg.456) or g.1267.peg.523.
- Maltose + maltotriose -> D-glucose + Maltotetraose in the cytosol. Amylomaltase (maltotriose) (EC 2.4.1.25), encoded by g.1267.peg.991.
- Maltose + Maltotetraose -> D-glucose + maltopentaose in the cytosol. Amylomaltase (maltotetraose) (EC 2.4.1.25), encoded by g.1267.peg.991.
- Maltose + maltopentaose -> D-glucose + Maltohexaose in the cytosol. Amylomaltase (maltopentaose) (EC 2.4.1.25), encoded by g.1267.peg.991.
- Maltose + Maltohexaose -> D-glucose + maltoheptaose in the cytosol. Amylomaltase (maltohexaose) (EC 2.4.1.25), encoded by g.1267.peg.991.
- H2O + Maltose -> 2 D-glucose in the cytosol. Alpha-Glucosidase (EC 3.2.1.20), encoded by g.1267.peg.6013 or g.1267.peg.4509.
- H2O + Trehalose -> 2 D-glucose in the cytosol. Alpha, Alpha-Trehalase (EC 3.2.1.28), encoded by g.1267.peg.3182 or g.1267.peg.3033.
- ADP alpha-D-glucoside(2-) -> ADP + Glycogen + H+ in the cytosol. glycogen synthase (ADPGlc) (EC 2.4.1.21), encoded by g.1267.peg.4802 or g.1267.peg.4077.
- Glycogen + phosphate -> D-Glucose 1-phosphate in the cytosol. glycogen phosphorylase, encoded by g.1267.peg.1810 or g.1267.peg.4936.

Genes: g.1267.peg.991, g.1267.peg.1149, g.1267.peg.3641, g.1267.peg.1810, g.1267.peg.4936, g.1267.peg.4802, g.1267.peg.4077, g.1267.peg.6013, g.1267.peg.4509, g.1267.peg.4167, g.1267.peg.456, g.1267.peg.523, g.1267.peg.5620, g.1267.peg.2157, g.1267.peg.5322, g.1267.peg.1233, g.1267.peg.568, g.1267.peg.5433, g.1267.peg.3182, g.1267.peg.3033